Path2Models BMID000000142244: Biosynthesis of unsaturated fatty acids
Organism: Bacillus amyloliquefaciens subsp. plantarum UCMB5036
6 reactions and 14 genes.
The model assigns no subsystems; reactions are grouped by the KEGG pathway of their KEGG reaction, so a group may be only a fragment of its pathway. Arrows are two-way because the pipeline did not curate directions.

1. R07765 (MNXR1839_i), EC 1.3.1.93
   H(+) + NADH(2-) + (2E)-Octadecenoyl-[acp] <-> Octadecanoyl-[acyl-carrier protein] + NAD(+)  (intracellular)
   Genes: BAM5036_1073

2. R07764 (MNXR148_i), EC 4.2.1.134
   H2O + (2E)-Octadecenoyl-[acp] <-> 3-Hydroxyoctadecanoyl-[acp]  (intracellular)
   Genes: BAM5036_0385 or BAM5036_3285

3. R07763 (MNXR192_i), EC 1.1.1.100
   H(+) + 3-Oxostearoyl-[acp] + NADPH <-> 3-Hydroxyoctadecanoyl-[acp] + NADP(+)  (intracellular)
   Genes: BAM5036_1510 or BAM5036_1609 or BAM5036_1802 or BAM5036_2128 or BAM5036_2577 or BAM5036_3000 or BAM5036_3417

4. R07759 (MNXR60504_i), EC 1.1.1.-, 1.1.1.211, 1.1.1.330
   H(+) + 3-oxooctadecanoyl-CoA(4-) + NADPH <-> 3-hydroxyoctadecanoyl-CoA(4-) + NADP(+)  (intracellular)
   Genes: BAM5036_1510 or BAM5036_1609 or BAM5036_1802 or BAM5036_2128 or BAM5036_2577 or BAM5036_3000 or BAM5036_3417

5. R07762 (MNXR36453_i), EC 2.3.1.179, 2.3.1.199, 2.3.1.41
   CO(2) + 3-Oxostearoyl-[acp] + holo-[acyl-carrier protein] <-> carboxyacetyl-[acyl-carrier protein] + palmitoyl-[acyl-carrier protein]  (intracellular)
   Genes: BAM5036_0528 or BAM5036_1034

6. Palmitoyl-CoA hydrolase (MNXR1988_i), EC 3.1.2.2, 3.1.2.22
   H2O + palmitoyl-CoA <-> H(+) + palmitate + CoA  (intracellular)
   Genes: BAM5036_0950 or BAM5036_2502